AGORA2 Helicobacter pylori Hp A 8: Fructose and mannose metabolism
Organism: Helicobacter pylori Hp A 8
9 reactions and 11 genes.
Reactions are grouped by the subsystem they have in other AGORA2 strains.

1. Mannose-1-Phosphate Guanylyltransferase (GDP) (MAN1PT2), EC 2.7.7.22
   GDP + H+ + D-Mannose 1-phosphate => GDP-alpha-D-mannose(2-) + phosphate  (cytoplasm)
   Genes: DV54_RS08865 or DV54_RS08865

2. GDP-D-Mannose Dehydratase (GMAND), EC 4.2.1.47
   GDP-alpha-D-mannose(2-) => GDP-4-dehydro-6-deoxy-alpha-D-mannose(2-) + H2O  (cytoplasm)
   Genes: WP_000659854.1 or DV54_RS08860

3. GDP-L-Fucose Synthase (GFUCS), EC 1.1.1.271
   GDP-4-dehydro-6-deoxy-alpha-D-mannose(2-) + H+ + NADPH => GDP-L-fucose(2-) + NADP+  (cytoplasm)
   Genes: DV54_RS08855

4. Phosphomannomutase (PMANM), EC 5.4.2.8
   D-Mannose 1-phosphate <=> D-Mannose 6-phosphate  (cytoplasm)
   Genes: DV54_RS07655

5. Mannose-6-Phosphate Isomerase (MAN6PI), EC 5.3.1.8
   D-Mannose 6-phosphate <=> D-Fructose 6-phosphate  (cytoplasm)
   Genes: DV54_RS08865

6. salicylaldehyde:NAD+ oxidoreductase (SCALDOR)
   H2O + NAD+ + Salicylaldehyde <=> 2 H+ + NADH + Salicylic acid, o-Hydroxybenzoic acid  (cytoplasm)
   Genes: DV54_RS07210 or WP_000860900.1

7. xylose isomerase (XYLI2), EC 5.3.1.5
   D-glucose <=> D-Fructose  (cytoplasm)
   Genes: WP_000957663.1 or DV54_RS07080

8. Ketohexokinase (KHK), EC 2.7.1.3
   ATP + D-Fructose => ADP + D-Fructose 1-phosphate + H+  (cytoplasm)
   Genes: WP_025444838.1

9. D-Fructose 1-Phosphate D-Glyceraldehyde-3-Phosphate-Lyase (FBA2), EC 4.1.2.13
   D-Fructose 1-phosphate <=> Dihydroxyacetone phosphate + D-Glyceraldehyde  (cytoplasm)
   Genes: DV54_RS08230

Genes: DV54_RS08230, DV54_RS08855, WP_000659854.1, DV54_RS08860, WP_025444838.1, DV54_RS08865, DV54_RS07655, DV54_RS07210, WP_000860900.1, WP_000957663.1, DV54_RS07080